One subsystem of Lactobacillus iners SPIN 2503V10-D (Tjmoutinho/Lactobacillus), a genome-scale metabolic model of Lactobacillus iners: 3 reactions and 2 genes.
The model file names no subsystems; reactions are grouped by the subsystem or pathway that their identifiers have in BiGG, VMH, KEGG or MetaCyc, so a group may be only a fragment of its pathway.

- ATP + Riboflavin <=> ADP + FMN + H+ in the cytosol. ATP:riboflavin 5'-phosphotransferase (EC 2.7.1.26), encoded by 879296_._3_._peg_._719 and 879296_._3_._peg_._719.
- ATP + FMN => PPi + FAD in the cytosol. ATP:FMN adenylyltransferase (EC 2.7.7.2), encoded by 879296_._3_._peg_._719 and 879296_._3_._peg_._719.
- H2O + H+ + 2,5-Diamino-6-(5'-phosphoribosylamino)-4-pyrimidineone => NH3 + 5-Amino-6--5-phosphoribosylaminouracil in the cytosol. 2,5-Diamino-6-hydroxy-4-(5-phosphoribosylamino)-pyrimidine 2-aminohydrolase (EC 3.5.4.26), encoded by 879296_._3_._peg_._792.

Genes: 879296_._3_._peg_._719, 879296_._3_._peg_._792

Subsystem: Riboflavin metabolism